guanosine ribonucleotides de novo biosynthesis in an organism or community that the file does not name
Subsystem of bin_066 (David-Lee86/min-com-choc), a genome-scale metabolic model of an organism or community that the file does not name. It holds 4 reactions and 5 genes.

1. ATP:nucleoside-diphosphate phosphatransferase (GDPKIN-RXN)
   ATP + GDP → ADP + GTP  (cytosol)
   Genes: bin_066_contig18_256730_257167_-

2. IMP:NAD+ oxidoreductase (IMP-DEHYDROG-RXN)
   IMP + H2O + NAD+ ⇌ XMP + NADH + H+  (cytosol)
   Genes: bin_066_contig16_113506_114648_+

3. Xanthosine-5'-phosphate:L-glutamine amido-ligase (AMP-forming) (GMP-SYN-GLUT-RXN)
   XMP + H2O + L-glutamine + ATP → 2 H+ + L-glutamate + GMP + diphosphate + AMP  (cytosol)
   Genes: bin_066_contig18_175418_176974_-

4. ATP:(d)GMP phosphotransferase (GUANYL-KIN-RXN)
   ATP + GMP ⇌ ADP + GDP  (cytosol)
   Genes: (bin_066_contig4_13135_13755_+) or (bin_066_contig18_214825_215376_-)

Genes: bin_066_contig18_256730_257167_-, bin_066_contig18_175418_176974_-, bin_066_contig4_13135_13755_+, bin_066_contig18_214825_215376_-, bin_066_contig16_113506_114648_+